One subsystem of AGORA2 Escherichia coli P0299438 3, a genome-scale metabolic model of Escherichia coli P0299438 3, version 2.01: 13 reactions and 13 genes.

- D-Erythrose 4-phosphate + Water + Nicotinamide adenine dinucleotide ⇌ 4-Phospho-D-erythronate + 2 proton + Nicotinamide adenine dinucleotide - reduced in the cytosol. Erythrose 4-phosphate dehydrogenase (EC 1.2.1.72), encoded by 1116038.3.1475.peg.
- 4-Phospho-D-erythronate + Nicotinamide adenine dinucleotide ⇌ proton + Nicotinamide adenine dinucleotide - reduced + 2-Oxo-3-hydroxy-4-phosphobutanoate in the cytosol. Erythronate 4-phosphate (4per) dehydrogenase (EC 1.1.1.290), encoded by 1116038.3.1060_4.peg or 1116038.3.2565_3.peg.
- L-glutamate + 2-Oxo-3-hydroxy-4-phosphobutanoate ⇌ 2-Oxoglutarate + O-Phospho-4-hydroxy-L-threonine in the cytosol. O-Phospho-4-hydroxy-L-threonine:2-oxoglutarate aminotransferase (EC 2.6.1.52), encoded by 1116038.3.938.peg.
- Water + O-Phospho-4-hydroxy-L-threonine → 4-Hydroxy-L-threonine + hydrogenphosphate in the cytosol. 4-Hydroxy-L-threonine synthase (EC 4.2.3.1), encoded by ECP02994383_RS24895.
- Nicotinamide adenine dinucleotide + O-Phospho-4-hydroxy-L-threonine ⇌ 2-Amino-3-oxo-4-phosphonooxybutyrate + proton + Nicotinamide adenine dinucleotide - reduced in the cytosol. NAD-dependent threonine 4-phosphate dehydrogenase (EC 1.1.1.262), encoded by 1116038.3.50_6.peg.
- 2-Amino-3-oxo-4-phosphonooxybutyrate + proton → 3-Amino-2-oxopropyl phosphate + Carbon dioxide in the cytosol. 4-hydroxythreonine-4-phosphate dehydrogenase (EC 1.1.1.262), no gene assigned.
- 3-Amino-2-oxopropyl phosphate + 1-deoxy-D-xylulose 5-phosphate → 2 Water + proton + Pyridoxine 5-phosphate + hydrogenphosphate in the cytosol. pyridoxine 5-phosphate synthase (EC 2.6.99.2), encoded by 1116038.3.2831.peg.
- O2 + Pyridoxine 5-phosphate → Hydrogen peroxide + Pyridoxal 5-phosphate in the cytosol. Pyridoxine 5-Phosphate Oxidase (EC 1.4.3.5), encoded by 1116038.3.1684.peg.
- Nicotinamide adenine dinucleotide + Pyridoxine 5-phosphate → proton + Nicotinamide adenine dinucleotide - reduced + Pyridoxal 5-phosphate in the cytosol. pyridoxine 5-phosphate oxidase (anaerboic (EC 1.4.3.5), no gene assigned.
- ATP + Pyridoxamine → ADP + proton + Pyridoxamine 5-phosphate in the cytosol. Pyridoxamine Kinase (EC 2.7.1.35), encoded by ECP02994383_RS08740 or ECP02994383_RS13860.
- Water + O2 + Pyridoxamine 5-phosphate → Hydrogen peroxide + Ammonium + Pyridoxal 5-phosphate in the cytosol. Pyridoxamine 5-Phosphate Oxidase (EC 1.4.3.5), encoded by ECP02994383_RS08750.
- ATP + Pyridoxal → ADP + proton + Pyridoxal 5-phosphate in the cytosol. Pyridoxal Kinase (EC 2.7.1.35), encoded by 1116038.3.1682_11.peg or 1116038.3.2684_11.peg.
- ATP + Pyridoxine → ADP + proton + Pyridoxine 5-phosphate in the cytosol. Pyridoxine Kinase (EC 2.7.1.35), encoded by ECP02994383_RS08740 or ECP02994383_RS13860.

Subsystem: Vitamin B6 metabolism